Carbon metabolism - Mesorhizobium opportunistum
KEGG pathway mop01200
Organism: Mesorhizobium opportunistum (Prokaryotes > Bacteria > Alphaproteobacteria > Mesorhizobium)
Derived from the reference map by orthology, which does not show that the pathway is active here.
Class: Pathway map

Reductive pentose phosphate cycle (Calvin cycle) (module M00165, complete in this genome):
1. CO2 + D-Ribulose 1,5-bisphosphate => 3-Phospho-D-glycerate. D-Ribulose 1,5-bisphosphate + CO2 + H2O <=> 2 3-Phospho-D-glycerate (R00024, EC 4.1.1.39). Catalysed by ribulose-bisphosphate carboxylase large chain: Mesop_5541; ribulose-bisphosphate carboxylase small chain: Mesop_5542.
2. 3-Phospho-D-glycerate <=> 3-Phospho-D-glyceroyl phosphate. ATP + 3-Phospho-D-glycerate <=> ADP + 3-Phospho-D-glyceroyl phosphate (R01512, EC 2.7.2.3). Catalysed by phosphoglycerate kinase: Mesop_1416, Mesop_5539.
3. 3-Phospho-D-glyceroyl phosphate <=> D-Glyceraldehyde 3-phosphate. D-Glyceraldehyde 3-phosphate + Orthophosphate + NAD+ <=> 3-Phospho-D-glyceroyl phosphate + NADH + H+ (R01061, EC 1.2.1.12). Catalysed by glyceraldehyde 3-phosphate dehydrogenase (phosphorylating): Mesop_1418, Mesop_5538.
4. D-Glyceraldehyde 3-phosphate <=> Glycerone phosphate (R01015, EC 5.3.1.1). Catalysed by triosephosphate isomerase (TIM): Mesop_4286.
5. D-Glyceraldehyde 3-phosphate + Glycerone phosphate <=> D-Fructose 1,6-bisphosphate. D-Fructose 1,6-bisphosphate <=> Glycerone phosphate + D-Glyceraldehyde 3-phosphate (R01068, EC 4.1.2.13). Catalysed by fructose-bisphosphate aldolase, class I: Mesop_1415; fructose-bisphosphate aldolase, class II: Mesop_5540, Mesop_5786; fructose-bisphosphate aldolase, class I: Mesop_5833.
6. D-Fructose 1,6-bisphosphate => D-Fructose 6-phosphate. D-Fructose 1,6-bisphosphate + H2O <=> D-Fructose 6-phosphate + Orthophosphate (R00762, EC 3.1.3.11). Catalysed by fructose-1,6-bisphosphatase II / sedoheptulose-1,7-bisphosphatase: Mesop_4037.
7. D-Fructose 6-phosphate + D-Glyceraldehyde 3-phosphate <=> D-Erythrose 4-phosphate + D-Xylulose 5-phosphate (R01067, EC 2.2.1.1). Catalysed by transketolase: Mesop_0509, Mesop_0510, Mesop_1419, Mesop_5537.
8. D-Erythrose 4-phosphate + Glycerone phosphate => Sedoheptulose 1,7-bisphosphate. Sedoheptulose 1,7-bisphosphate <=> Glycerone phosphate + D-Erythrose 4-phosphate (R01829, EC 4.1.2.13). Catalysed by fructose-bisphosphate aldolase, class I: Mesop_1415; fructose-bisphosphate aldolase, class II: Mesop_5540, Mesop_5786; fructose-bisphosphate aldolase, class I: Mesop_5833.
9. From the product of step 7: D-Erythrose 4-phosphate + D-Fructose 6-phosphate <=> Sedoheptulose 7-phosphate + D-Glyceraldehyde 3-phosphate. Sedoheptulose 7-phosphate + D-Glyceraldehyde 3-phosphate <=> D-Erythrose 4-phosphate + D-Fructose 6-phosphate (R08575, EC 2.2.1.2). Catalysed by transaldolase: Mesop_1203.
10. From the product of step 8: Sedoheptulose 1,7-bisphosphate => Sedoheptulose 7-phosphate. Sedoheptulose 1,7-bisphosphate + H2O <=> Sedoheptulose 7-phosphate + Orthophosphate (R01845, EC 3.1.3.11, 3.1.3.37). Catalysed by fructose-1,6-bisphosphatase II / sedoheptulose-1,7-bisphosphatase: Mesop_4037.
11. Sedoheptulose 7-phosphate + D-Glyceraldehyde 3-phosphate <=> D-Ribose 5-phosphate + D-Xylulose 5-phosphate (R01641, EC 2.2.1.1). Catalysed by transketolase: Mesop_0509, Mesop_0510, Mesop_1419, Mesop_5537.
12. D-Ribose 5-phosphate <=> D-Ribulose 5-phosphate (R01056, EC 5.3.1.6). Catalysed by ribose 5-phosphate isomerase A: Mesop_4478.
13. From the product of step 11: D-Xylulose 5-phosphate <=> D-Ribulose 5-phosphate. D-Ribulose 5-phosphate <=> D-Xylulose 5-phosphate (R01529, EC 5.1.3.1). Catalysed by ribulose-phosphate 3-epimerase: Mesop_0734, Mesop_5544, Mesop_5823.
14. D-Ribulose 5-phosphate => D-Ribulose 1,5-bisphosphate. ATP + D-Ribulose 5-phosphate <=> ADP + D-Ribulose 1,5-bisphosphate (R01523, EC 2.7.1.19). Catalysed by phosphoribulokinase: Mesop_5536.

Pentose phosphate pathway (Pentose phosphate cycle) (module M00004, complete in this genome):
1. beta-D-Glucose 6-phosphate => D-Glucono-1,5-lactone 6-phosphate. beta-D-Glucose 6-phosphate + NADP+ <=> D-Glucono-1,5-lactone 6-phosphate + NADPH + H+ (R02736, EC 1.1.1.363, 1.1.1.49). Catalysed by glucose-6-phosphate 1-dehydrogenase: Mesop_1100, Mesop_2541. Alternatively: beta-D-Glucose 6-phosphate + NAD+ <=> D-Glucono-1,5-lactone 6-phosphate + NADH + H+ (R10907, EC 1.1.1.363). Catalysed by glucose-6-phosphate 1-dehydrogenase: Mesop_1100, Mesop_2541.
2. D-Glucono-1,5-lactone 6-phosphate => 6-Phospho-D-gluconate. D-Glucono-1,5-lactone 6-phosphate + H2O <=> 6-Phospho-D-gluconate (R02035, EC 3.1.1.31). Catalysed by 6-phosphogluconolactonase: Mesop_2540; 6-phosphogluconolactonase: Mesop_5888.
3. 6-Phospho-D-gluconate => D-Ribulose 5-phosphate. 6-Phospho-D-gluconate + NADP+ <=> D-Ribulose 5-phosphate + CO2 + NADPH + H+ (R01528, EC 1.1.1.44). Catalysed by 6-phosphogluconate dehydrogenase: Mesop_1101, Mesop_1735. Alternatively: 6-Phospho-D-gluconate + NAD+ <=> D-Ribulose 5-phosphate + CO2 + NADH + H+ (R10221, EC 1.1.1.343). Catalysed by 6-phosphogluconate dehydrogenase: Mesop_1101, Mesop_1735.
4. D-Ribulose 5-phosphate <=> D-Xylulose 5-phosphate. Reaction R01529 (Mesop_0734, Mesop_5544, Mesop_5823), as in step 13 of module M00165.
5. From the product of step 3: D-Ribulose 5-phosphate <=> D-Ribose 5-phosphate. Reaction R01056 (Mesop_4478), as in step 12 of module M00165.
6. D-Ribose 5-phosphate + D-Xylulose 5-phosphate <=> Sedoheptulose 7-phosphate + D-Glyceraldehyde 3-phosphate. Reaction R01641 (Mesop_0509, Mesop_0510, Mesop_1419, Mesop_5537), as in step 11 of module M00165.
7. Sedoheptulose 7-phosphate + D-Glyceraldehyde 3-phosphate <=> D-Erythrose 4-phosphate + D-Fructose 6-phosphate. Reaction R08575 (Mesop_1203), as in step 9 of module M00165.
8. D-Erythrose 4-phosphate + D-Xylulose 5-phosphate <=> D-Fructose 6-phosphate + D-Glyceraldehyde 3-phosphate. Reaction R01067 (Mesop_0509, Mesop_0510, Mesop_1419, Mesop_5537), as in step 7 of module M00165.
9. D-Fructose 6-phosphate <=> alpha-D-Glucose 6-phosphate. alpha-D-Glucose 6-phosphate <=> D-Fructose 6-phosphate (R13199, EC 5.3.1.9). Catalysed by glucose-6-phosphate isomerase: Mesop_0127.
10. alpha-D-Glucose 6-phosphate <=> beta-D-Glucose 6-phosphate (R02739, EC 5.3.1.9). Catalysed by glucose-6-phosphate isomerase: Mesop_0127.

Glycolysis (Embden-Meyerhof pathway), glucose => pyruvate (module M00001, complete in this genome):
1. alpha-D-Glucose => alpha-D-Glucose 6-phosphate. ATP + alpha-D-Glucose <=> ADP + alpha-D-Glucose 6-phosphate (R01786, EC 2.7.1.2). Catalysed by glucokinase: Mesop_0786; glucokinase: Mesop_5822. Alternatively: Polyphosphate + alpha-D-Glucose <=> Polyphosphate + alpha-D-Glucose 6-phosphate (R02189, EC 2.7.1.63). Catalysed by polyphosphate glucokinase: Mesop_1099.
2. alpha-D-Glucose 6-phosphate <=> D-Fructose 6-phosphate. Reaction R13199 (Mesop_0127), as in step 9 of module M00004.
3. D-Fructose 6-phosphate => D-Fructose 1,6-bisphosphate. ATP + D-Fructose 6-phosphate <=> ADP + D-Fructose 1,6-bisphosphate (R00756, EC 2.7.1.11). Catalysed by ATP-dependent phosphofructokinase / diphosphate-dependent phosphofructokinase: Mesop_0454.
4. D-Fructose 1,6-bisphosphate <=> Glycerone phosphate + D-Glyceraldehyde 3-phosphate. Reaction R01068 (Mesop_1415, Mesop_5540, Mesop_5786, Mesop_5833), as in step 5 of module M00165.
5. Glycerone phosphate <=> D-Glyceraldehyde 3-phosphate. Reaction R01015 (Mesop_4286), as in step 4 of module M00165.
6. D-Glyceraldehyde 3-phosphate <=> 3-Phospho-D-glyceroyl phosphate. Reaction R01061 (Mesop_1418, Mesop_5538), as in step 3 of module M00165.
7. 3-Phospho-D-glyceroyl phosphate <=> 3-Phospho-D-glycerate. Reaction R01512 (Mesop_1416, Mesop_5539), as in step 2 of module M00165.
8. 3-Phospho-D-glycerate <=> 2-Phospho-D-glycerate. 2-Phospho-D-glycerate <=> 3-Phospho-D-glycerate (R01518, EC 5.4.2.11). Catalysed by 2,3-bisphosphoglycerate-dependent phosphoglycerate mutase: Mesop_0783.
9. 2-Phospho-D-glycerate <=> Phosphoenolpyruvate. 2-Phospho-D-glycerate <=> Phosphoenolpyruvate + H2O (R00658, EC 4.2.1.11). Catalysed by enolase 1/2/3: Mesop_4548.
10. Phosphoenolpyruvate => Pyruvate. ATP + Pyruvate <=> ADP + Phosphoenolpyruvate (R00200, EC 2.7.1.40). Catalysed by pyruvate kinase: Mesop_1365.

Citrate cycle (TCA cycle, Krebs cycle) (module M00009, complete in this genome):
1. Acetyl-CoA + Oxaloacetate <=> Citrate. Citrate + CoA <=> Acetyl-CoA + H2O + Oxaloacetate (R00351, EC 2.3.3.1). Catalysed by citrate synthase: Mesop_1354, Mesop_1355, Mesop_4268.
2. Citrate => Isocitrate. Citrate <=> cis-Aconitate + H2O (R01325, EC 4.2.1.3). Catalysed by aconitate hydratase: Mesop_1004. Then: Isocitrate <=> cis-Aconitate + H2O (R01900, EC 4.2.1.3). Catalysed by aconitate hydratase: Mesop_1004. Alternatively: Citrate <=> Isocitrate (R01324, EC 4.2.1.3). Catalysed by aconitate hydratase: Mesop_1004.
3. Isocitrate => 2-Oxoglutarate. Isocitrate + NADP+ <=> Oxalosuccinate + NADPH + H+ (R01899, EC 1.1.1.42). Catalysed by isocitrate dehydrogenase: Mesop_4819. Then: Oxalosuccinate <=> 2-Oxoglutarate + CO2 (R00268, EC 1.1.1.42). Catalysed by isocitrate dehydrogenase: Mesop_4819. Alternatively: Isocitrate + NADP+ <=> 2-Oxoglutarate + CO2 + NADPH + H+ (R00267, EC 1.1.1.42). Catalysed by isocitrate dehydrogenase: Mesop_4819.
4. 2-Oxoglutarate + Enzyme N6-(lipoyl)lysine => [Dihydrolipoyllysine-residue succinyltransferase] S-succinyldihydrolipoyllysine. 2-Oxoglutarate + Thiamin diphosphate <=> 3-Carboxy-1-hydroxypropyl-ThPP + CO2 (R00621, EC 1.2.4.2). Catalysed by 2-oxoglutarate dehydrogenase E1 component: Mesop_1030. Then: 3-Carboxy-1-hydroxypropyl-ThPP + Enzyme N6-(lipoyl)lysine <=> [Dihydrolipoyllysine-residue succinyltransferase] S-succinyldihydrolipoyllysine + Thiamin diphosphate (R03316, EC 1.2.4.2). Catalysed by 2-oxoglutarate dehydrogenase E1 component: Mesop_1030. Alternatively: 2-Oxoglutarate + Enzyme N6-(lipoyl)lysine <=> [Dihydrolipoyllysine-residue succinyltransferase] S-succinyldihydrolipoyllysine + CO2 (R01700, EC 1.2.4.2). Catalysed by 2-oxoglutarate dehydrogenase E1 component: Mesop_1030.
5. [Dihydrolipoyllysine-residue succinyltransferase] S-succinyldihydrolipoyllysine => Succinyl-CoA + Enzyme N6-(dihydrolipoyl)lysine. Succinyl-CoA + Enzyme N6-(dihydrolipoyl)lysine <=> CoA + [Dihydrolipoyllysine-residue succinyltransferase] S-succinyldihydrolipoyllysine (R02570, EC 2.3.1.61). Catalysed by 2-oxoglutarate dehydrogenase E2 component (dihydrolipoamide succinyltransferase): Mesop_1031.
6. Enzyme N6-(dihydrolipoyl)lysine => Enzyme N6-(lipoyl)lysine. Enzyme N6-(dihydrolipoyl)lysine + NAD+ <=> Enzyme N6-(lipoyl)lysine + NADH + H+ (R07618, EC 1.8.1.4). Catalysed by dihydrolipoyl dehydrogenase: Mesop_0914, Mesop_1035, Mesop_4541.
7. Succinyl-CoA <=> Succinate. ATP + Succinate + CoA <=> ADP + Orthophosphate + Succinyl-CoA (R00405, EC 6.2.1.5). Catalysed by succinyl-CoA synthetase alpha subunit: Mesop_1029; succinyl-CoA synthetase beta subunit: Mesop_1026.
8. Succinate <=> Fumarate. Quinone + Succinate <=> Hydroquinone + Fumarate (R02164, EC 1.3.5.1). Catalysed by succinate dehydrogenase flavoprotein subunit: Mesop_1057; succinate dehydrogenase iron-sulfur subunit: Mesop_1059; succinate dehydrogenase cytochrome b subunit: Mesop_1055; succinate dehydrogenase membrane anchor subunit: Mesop_1056.
9. Fumarate <=> (S)-Malate. (S)-Malate <=> Fumarate + H2O (R01082, EC 4.2.1.2). Catalysed by fumarate hydratase, class I: Mesop_6263; fumarate hydratase, class II: Mesop_4409, Mesop_5136.
10. (S)-Malate <=> Oxaloacetate. (S)-Malate + NAD+ <=> Oxaloacetate + NADH + H+ (R00342, EC 1.1.1.37). Catalysed by malate dehydrogenase: Mesop_1025.

Glyoxylate cycle (module M00012, complete in this genome):
1. Acetyl-CoA + Oxaloacetate <=> Citrate. Reaction R00351 (Mesop_1354, Mesop_1355, Mesop_4268), as in step 1 of module M00009.
2. Citrate => cis-Aconitate. Reaction R01325 (Mesop_1004), as in step 2 of module M00009.
3. cis-Aconitate => Isocitrate. Reaction R01900 (Mesop_1004), as in step 2 of module M00009.
4. Isocitrate => Glyoxylate. Isocitrate <=> Succinate + Glyoxylate (R00479, EC 4.1.3.1). Catalysed by isocitrate/methylisocitrate lyase: Mesop_2550.
5. Acetyl-CoA + Glyoxylate => (S)-Malate. (S)-Malate + CoA <=> Acetyl-CoA + H2O + Glyoxylate (R00472, EC 2.3.3.9). Catalysed by malate synthase: Mesop_0760. Alternatively: L-Malyl-CoA <=> Acetyl-CoA + Glyoxylate (R00473, EC 4.1.3.24). Catalysed by malyl-CoA/(S)-citramalyl-CoA lyase: Mesop_3793. Then: L-Malyl-CoA + H2O <=> (S)-Malate + CoA (R10612). No gene is listed for this reaction.
6. (S)-Malate <=> Oxaloacetate. Reaction R00342 (Mesop_1025), as in step 10 of module M00009.

Entner-Doudoroff pathway, glucose-6P => glyceraldehyde-3P + pyruvate (module M00008, complete in this genome):
1. beta-D-Glucose 6-phosphate => D-Glucono-1,5-lactone 6-phosphate. Reaction R02736 (Mesop_1100, Mesop_2541), as in step 1 of module M00004.
2. D-Glucono-1,5-lactone 6-phosphate => 6-Phospho-D-gluconate. Reaction R02035 (Mesop_2540, Mesop_5888), as in step 2 of module M00004.
3. 6-Phospho-D-gluconate => 2-Dehydro-3-deoxy-6-phospho-D-gluconate. 6-Phospho-D-gluconate <=> 2-Dehydro-3-deoxy-6-phospho-D-gluconate + H2O (R02036, EC 4.2.1.12). Catalysed by phosphogluconate dehydratase: Mesop_2539.
4. 2-Dehydro-3-deoxy-6-phospho-D-gluconate <=> D-Glyceraldehyde 3-phosphate + Pyruvate (R05605, EC 4.1.2.14). Catalysed by 2-dehydro-3-deoxyphosphogluconate aldolase / (4S)-4-hydroxy-2-oxoglutarate aldolase: Mesop_1950.

Glycine cleavage system (module M00621, complete in this genome):
1. Glycine + Lipoylprotein <=> [Protein]-S8-aminomethyldihydrolipoyllysine + CO2 (R03425, EC 1.4.4.2). Catalysed by glycine cleavage system P protein (glycine dehydrogenase): Mesop_4073.
2. [Protein]-S8-aminomethyldihydrolipoyllysine + Tetrahydrofolate <=> Dihydrolipoylprotein + 5,10-Methylenetetrahydrofolate + Ammonia (R04125, EC 2.1.2.10). Catalysed by glycine cleavage system T protein (aminomethyltransferase): Mesop_0711, Mesop_1469, Mesop_4075, Mesop_5729, Mesop_5745.
3. Dihydrolipoylprotein => Lipoylprotein. Dihydrolipoylprotein + NAD+ <=> Lipoylprotein + NADH + H+ (R03815, EC 1.8.1.4). Catalysed by dihydrolipoyl dehydrogenase: Mesop_0914, Mesop_1035, Mesop_4541.
4. From the substrate of step 2: Glycine + Tetrahydrofolate => Ammonia + 5,10-Methylenetetrahydrofolate. Glycine + Tetrahydrofolate + NAD+ <=> 5,10-Methylenetetrahydrofolate + Ammonia + CO2 + NADH + H+ (R01221, EC 1.4.1.27). Catalysed by glycine cleavage system P protein (glycine dehydrogenase): Mesop_4073; dihydrolipoyl dehydrogenase: Mesop_0914, Mesop_1035, Mesop_4541; glycine cleavage system T protein (aminomethyltransferase): Mesop_0711, Mesop_1469, Mesop_4075, Mesop_5729, Mesop_5745; glycine cleavage system H protein: Mesop_4074.

Serine biosynthesis, glycerate-3P => serine (module M00020, complete in this genome):
1. 3-Phospho-D-glycerate => 3-Phosphonooxypyruvate. 3-Phospho-D-glycerate + NAD+ <=> 3-Phosphonooxypyruvate + NADH + H+ (R01513, EC 1.1.1.95). Catalysed by D-3-phosphoglycerate dehydrogenase / 2-oxoglutarate reductase: Mesop_1331, Mesop_1704, Mesop_5789, Mesop_5910.
2. 3-Phosphonooxypyruvate => O-Phospho-L-serine. O-Phospho-L-serine + 2-Oxoglutarate <=> 3-Phosphonooxypyruvate + L-Glutamate (R04173, EC 2.6.1.52). Catalysed by phosphoserine aminotransferase: Mesop_1330.
3. O-Phospho-L-serine => L-Serine. O-Phospho-L-serine + H2O <=> L-Serine + Orthophosphate (R00582, EC 3.1.3.3). Catalysed by phosphoserine phosphatase: Mesop_3620.

Propanoyl-CoA metabolism, propanoyl-CoA => succinyl-CoA (module M00741, complete in this genome):
1. Propanoyl-CoA => (S)-Methylmalonyl-CoA. ATP + Propanoyl-CoA + HCO3- <=> ADP + Orthophosphate + (S)-Methylmalonyl-CoA (R01859, EC 6.4.1.3). Catalysed by propionyl-CoA carboxylase alpha subunit: Mesop_4084; propionyl-CoA carboxylase beta subunit: Mesop_4579.
2. (S)-Methylmalonyl-CoA => (R)-Methylmalonyl-CoA. (R)-Methylmalonyl-CoA <=> (S)-Methylmalonyl-CoA (R02765, EC 5.1.99.1). Catalysed by methylmalonyl-CoA/ethylmalonyl-CoA epimerase: Mesop_3699.
3. (R)-Methylmalonyl-CoA <=> Succinyl-CoA (R00833, EC 5.4.99.2). Catalysed by methylmalonyl-CoA mutase: Mesop_5422, Mesop_5423.

Cysteine biosynthesis, serine => cysteine (module M00021, complete in this genome):
1. L-Serine => O-Acetyl-L-serine. L-Serine + Acetyl-CoA <=> O-Acetyl-L-serine + CoA (R00586, EC 2.3.1.30). Catalysed by serine O-acetyltransferase: Mesop_4710.
2. O-Acetyl-L-serine + Hydrogen sulfide => L-Cysteine. O-Acetyl-L-serine + Hydrogen sulfide <=> L-Cysteine + Acetate (R00897, EC 2.5.1.47). Catalysed by cysteine synthase: Mesop_0768, Mesop_0805, Mesop_4520, Mesop_4573.

CAM (Crassulacean acid metabolism), light (module M00169, complete in this genome):
1. (S)-Malate <=> Pyruvate + CO2. (S)-Malate + NADP+ <=> Pyruvate + CO2 + NADPH + H+ (R00216, EC 1.1.1.40). Catalysed by malate dehydrogenase (oxaloacetate-decarboxylating)(NADP+): Mesop_0183, Mesop_4132.
2. Pyruvate => Phosphoenolpyruvate. ATP + Pyruvate + Orthophosphate <=> AMP + Phosphoenolpyruvate + Diphosphate (R00206, EC 2.7.9.1). Catalysed by pyruvate, orthophosphate dikinase: Mesop_5483.

3-Hydroxypropionate bi-cycle (module M00376, partly present):
1. Acetyl-CoA => Malonyl-CoA. ATP + Acetyl-CoA + HCO3- <=> ADP + Orthophosphate + Malonyl-CoA (R00742, EC 6.4.1.2). Catalysed by acetyl-CoA carboxylase, biotin carboxylase subunit: Mesop_2809, Mesop_4689; acetyl-CoA carboxylase carboxyl transferase subunit alpha: Mesop_1552; acetyl-CoA carboxylase carboxyl transferase subunit beta: Mesop_0410; acetyl-CoA carboxylase biotin carboxyl carrier protein: Mesop_2808, Mesop_2810, Mesop_4688.
2. Malonyl-CoA => 3-Oxopropanoate. Reaction R00740. No gene is listed for this step.
3. 3-Oxopropanoate => 3-Hydroxypropanoate. Reaction R09289. No gene is listed for this step.
4. 3-Hydroxypropanoate => 3-Hydroxypropionyl-CoA. Reaction R09286. No gene is listed for this step.
5. 3-Hydroxypropionyl-CoA => Propenoyl-CoA. 3-Hydroxypropionyl-CoA <=> Propenoyl-CoA + H2O (R03045, EC 4.2.1.17). Catalysed by 3-hydroxyacyl-CoA dehydrogenase / enoyl-CoA hydratase / 3-hydroxybutyryl-CoA epimerase: Mesop_6649.
6. Propenoyl-CoA => Propanoyl-CoA. Reaction R00919. No gene is listed for this step.
7. Propanoyl-CoA => (S)-Methylmalonyl-CoA. Reaction R01859 (Mesop_4084, Mesop_4579), as in step 1 of module M00741.
8. (S)-Methylmalonyl-CoA => (R)-Methylmalonyl-CoA. Reaction R02765 (Mesop_3699), as in step 2 of module M00741.
9. (R)-Methylmalonyl-CoA => Succinyl-CoA. Reaction R00833 (Mesop_5422, Mesop_5423), as in step 3 of module M00741.
10. Succinyl-CoA <=> Succinate. Reaction R00406. No gene is listed for this step.
11. Succinate <=> Fumarate. Reaction R02164 (Mesop_1057, Mesop_1059, Mesop_1055, Mesop_1056), as in step 8 of module M00009.
12. Fumarate <=> (S)-Malate. Reaction R01082 (Mesop_6263, Mesop_4409, Mesop_5136), as in step 9 of module M00009.
13. (S)-Malate <=> L-Malyl-CoA. Reaction R00406. No gene is listed for this step.
14. L-Malyl-CoA <=> Acetyl-CoA + Glyoxylate. Reaction R00473 (Mesop_3793), as in step 5 of module M00012.
15. From the product of step 6: Propanoyl-CoA <=> L-erythro-3-Methylmalyl-CoA. Propanoyl-CoA + Glyoxylate <=> L-erythro-3-Methylmalyl-CoA (R00934, EC 4.1.3.24). Catalysed by malyl-CoA/(S)-citramalyl-CoA lyase: Mesop_3793.
16. L-erythro-3-Methylmalyl-CoA <=> 2-Methylfumaryl-CoA. Reaction R05076. No gene is listed for this step.
17. 2-Methylfumaryl-CoA => 3-Methylfumaryl-CoA. Reaction R09283. No gene is listed for this step.
18. 3-Methylfumaryl-CoA => (3S)-Citramalyl-CoA. 3-Methylfumaryl-CoA + H2O <=> (3S)-Citramalyl-CoA (R09282, EC 4.2.1.153). Catalysed by 3-methylfumaryl-CoA hydratase: Mesop_2795.
19. (3S)-Citramalyl-CoA <=> Acetyl-CoA + Pyruvate (R00237, EC 4.1.3.25). Catalysed by malyl-CoA/(S)-citramalyl-CoA lyase: Mesop_3793.

Ethylmalonyl pathway (module M00373, partly present):
1. Acetyl-CoA <=> Acetoacetyl-CoA. 2 Acetyl-CoA <=> CoA + Acetoacetyl-CoA (R00238, EC 2.3.1.9). Catalysed by acetyl-CoA C-acetyltransferase: Mesop_1352, Mesop_5429, Mesop_6650.
2. Acetoacetyl-CoA <=> (R)-3-Hydroxybutanoyl-CoA. (R)-3-Hydroxybutanoyl-CoA + NADP+ <=> Acetoacetyl-CoA + NADPH + H+ (R01977, EC 1.1.1.36). Catalysed by acetoacetyl-CoA reductase: Mesop_1351.
3. (R)-3-Hydroxybutanoyl-CoA <=> Crotonoyl-CoA. Reaction R03027. No gene is listed for this step.
4. Crotonoyl-CoA => (2S)-Ethylmalonyl-CoA. Reaction R09291. No gene is listed for this step.
5. (2S)-Ethylmalonyl-CoA <=> (2R)-Ethylmalonyl-CoA (R09979, EC 5.1.99.1). Catalysed by methylmalonyl-CoA/ethylmalonyl-CoA epimerase: Mesop_3699.
6. (2R)-Ethylmalonyl-CoA => (2S)-Methylsuccinyl-CoA. Reaction R09292. No gene is listed for this step.
7. (2S)-Methylsuccinyl-CoA => 2-Methylfumaryl-CoA. Reaction R09293. No gene is listed for this step.
8. 2-Methylfumaryl-CoA <=> L-erythro-3-Methylmalyl-CoA. Reaction R05076. No gene is listed for this step.
9. L-erythro-3-Methylmalyl-CoA <=> Propanoyl-CoA + Glyoxylate. Reaction R00934 (Mesop_3793), as in step 15 of module M00376.
10. Glyoxylate <=> L-Malyl-CoA. Reaction R00473 (Mesop_3793), as in step 5 of module M00012.
11. L-Malyl-CoA => (S)-Malate. Reaction R10612. No gene is listed for this step.
12. From the product of step 9: Propanoyl-CoA => (S)-Methylmalonyl-CoA. Reaction R01859 (Mesop_4084, Mesop_4579), as in step 1 of module M00741.
13. (S)-Methylmalonyl-CoA => (R)-Methylmalonyl-CoA. Reaction R02765 (Mesop_3699), as in step 2 of module M00741.
14. (R)-Methylmalonyl-CoA => Succinyl-CoA. Reaction R00833 (Mesop_5422, Mesop_5423), as in step 3 of module M00741.

Formaldehyde assimilation, serine pathway (module M00346, partly present):
1. Glycine => L-Serine. 5,10-Methylenetetrahydrofolate + Glycine + H2O <=> Tetrahydrofolate + L-Serine (R00945, EC 2.1.2.1). Catalysed by glycine hydroxymethyltransferase: Mesop_4931, Mesop_6217.
2. L-Serine => Hydroxypyruvate. L-Serine + Glyoxylate <=> Hydroxypyruvate + Glycine (R00588, EC 2.6.1.45). Catalysed by alanine-glyoxylate transaminase / serine-glyoxylate transaminase / serine-pyruvate transaminase: Mesop_3794.
3. Hydroxypyruvate => D-Glycerate. Reaction R01388. No gene is listed for this step.
4. D-Glycerate => 2-Phospho-D-glycerate. D-Glycerate + ATP <=> 2-Phospho-D-glycerate + ADP (R08572, EC 2.7.1.165). Catalysed by glycerate 2-kinase: Mesop_0344.
5. 2-Phospho-D-glycerate <=> Phosphoenolpyruvate. Reaction R00658 (Mesop_4548), as in step 9 of module M00001.
6. Phosphoenolpyruvate => Oxaloacetate. Reaction R00345. No gene is listed for this step.
7. Oxaloacetate <=> (S)-Malate. Reaction R00342 (Mesop_1025), as in step 10 of module M00009.
8. (S)-Malate => L-Malyl-CoA. ATP + (S)-Malate + CoA <=> ADP + Orthophosphate + L-Malyl-CoA (R01256, EC 6.2.1.9). Catalysed by malate-CoA ligase subunit alpha: Mesop_3791; malate-CoA ligase subunit beta: Mesop_3792.
9. L-Malyl-CoA <=> Glyoxylate. Reaction R00473 (Mesop_3793), as in step 5 of module M00012.
10. Glyoxylate => Glycine. Reaction R00588 (Mesop_3794), as in step 2 of module M00346.

Photorespiration (module M00532, partly present):
1. D-Ribulose 1,5-bisphosphate => 2-Phosphoglycolate + 3-Phospho-D-glycerate. D-Ribulose 1,5-bisphosphate + Oxygen <=> 3-Phospho-D-glycerate + 2-Phosphoglycolate (R03140, EC 4.1.1.39). Catalysed by ribulose-bisphosphate carboxylase large chain: Mesop_5541; ribulose-bisphosphate carboxylase small chain: Mesop_5542.
2. 2-Phosphoglycolate => Glycolate. Reaction R01334. No gene is listed for this step.
3. Glycolate + Oxygen => Glyoxylate + Hydrogen peroxide. Reaction R00475. No gene is listed for this step.
4. Hydrogen peroxide => Oxygen. Reaction R00009. No gene is listed for this step.
5. From the product of step 3: Glyoxylate + L-Glutamate => 2-Oxoglutarate + Glycine. Glycine + 2-Oxoglutarate <=> Glyoxylate + L-Glutamate (R00372, EC 2.6.1.44). Catalysed by alanine-glyoxylate transaminase / serine-glyoxylate transaminase / serine-pyruvate transaminase: Mesop_3794.
  Alternative to step 5: Glyoxylate => Glycine. L-Alanine + Glyoxylate <=> Pyruvate + Glycine (R00369, EC 2.6.1.44). Catalysed by alanine-glyoxylate transaminase / serine-glyoxylate transaminase / serine-pyruvate transaminase: Mesop_3794.
6. Glycine => L-Serine. Reaction R00945 (Mesop_4931, Mesop_6217), as in step 1 of module M00346.
7. L-Serine + Glyoxylate => Hydroxypyruvate + Glycine. Reaction R00588 (Mesop_3794), as in step 2 of module M00346.
8. Hydroxypyruvate => D-Glycerate. Reaction R01388 or R01392. No gene is listed for this step.
9. D-Glycerate => 3-Phospho-D-glycerate. Reaction R01514. No gene is listed for this step.
10. From the product of step 7: Glycine => Ammonia. Reaction R01221 (Mesop_4073, Mesop_0914, Mesop_1035, Mesop_4541, Mesop_0711, Mesop_1469, Mesop_4075, Mesop_5729, Mesop_5745, Mesop_4074), as in step 4 of module M00621.

Further reactions:
  Crotonoyl-CoA <=> (S)-3-Hydroxybutanoyl-CoA. (S)-3-Hydroxybutanoyl-CoA <=> Crotonoyl-CoA + H2O (R03026, EC 4.2.1.150, 4.2.1.17). Catalysed by short-chain-enoyl-CoA hydratase: Mesop_1901; 3-hydroxyacyl-CoA dehydrogenase / enoyl-CoA hydratase / 3-hydroxybutyryl-CoA epimerase: Mesop_6649.
  (S)-3-Hydroxybutanoyl-CoA <=> Acetoacetyl-CoA. (S)-3-Hydroxybutanoyl-CoA + NAD+ <=> Acetoacetyl-CoA + NADH + H+ (R01975, EC 1.1.1.35). Catalysed by 3-hydroxyacyl-CoA dehydrogenase / enoyl-CoA hydratase / 3-hydroxybutyryl-CoA epimerase: Mesop_6649; 3-hydroxyacyl-CoA dehydrogenase: Mesop_1107.
  Pyruvate => Oxaloacetate. ATP + Pyruvate + HCO3- <=> ADP + Orthophosphate + Oxaloacetate (R00344, EC 6.4.1.1). Catalysed by pyruvate carboxylase: Mesop_1269.
  Acetate <=> Acetyl phosphate. ATP + Acetate <=> ADP + Acetyl phosphate (R00315, EC 2.7.2.1). Catalysed by acetate kinase: Mesop_2999.
  Acetate => Acetyl-CoA. ATP + Acetate + CoA <=> AMP + Diphosphate + Acetyl-CoA (R00235, EC 6.2.1.1). Catalysed by acetyl-CoA synthetase: Mesop_1191, Mesop_3215.
  Formate + Tetrahydrofolate => 10-Formyltetrahydrofolate. Tetrahydrofolate + Formate + ATP <=> ADP + Orthophosphate + 10-Formyltetrahydrofolate (R00943, EC 6.3.4.3). Catalysed by formate--tetrahydrofolate ligase: Mesop_2230.
  10-Formyltetrahydrofolate => 5,10-Methenyltetrahydrofolate. 5,10-Methenyltetrahydrofolate + H2O <=> 10-Formyltetrahydrofolate + H+ (R01655, EC 3.5.4.9). Catalysed by methylenetetrahydrofolate dehydrogenase (NADP+) / methenyltetrahydrofolate cyclohydrolase: Mesop_2536, Mesop_2702.
  5,10-Methenyltetrahydrofolate => 5,10-Methylenetetrahydrofolate. 5,10-Methylenetetrahydrofolate + NADP+ <=> 5,10-Methenyltetrahydrofolate + NADPH (R01220, EC 1.5.1.5). Catalysed by methylenetetrahydrofolate dehydrogenase (NADP+) / methenyltetrahydrofolate cyclohydrolase: Mesop_2536, Mesop_2702.
  5,10-Methylenetetrahydrofolate => 5-Methyltetrahydrofolate. 5-Methyltetrahydrofolate + NAD+ <=> 5,10-Methylenetetrahydrofolate + NADH + H+ (R07168, EC 1.5.1.54). Catalysed by methylenetetrahydrofolate reductase (NADH): Mesop_3512, Mesop_3855.
  3-Oxopropanoate => Acetyl-CoA. 3-Oxopropanoate + CoA + NAD+ <=> Acetyl-CoA + CO2 + NADH + H+ (R00705, EC 1.2.1.18, 1.2.1.27). Catalysed by malonate-semialdehyde dehydrogenase (acetylating) / methylmalonate-semialdehyde dehydrogenase: Mesop_1257.
  3-Oxopropanoate => Acetyl-CoA. 3-Oxopropanoate + CoA + NADP+ <=> Acetyl-CoA + CO2 + NADPH + H+ (R00706, EC 1.2.1.18). Catalysed by malonate-semialdehyde dehydrogenase (acetylating) / methylmalonate-semialdehyde dehydrogenase: Mesop_1257.
  Trimethylamine => 2-(Methylthio)ethanesulfonate. Trimethylamine + Coenzyme M <=> 2-(Methylthio)ethanesulfonate + Dimethylamine (R09124, EC 2.1.1.250). Catalysed by trimethylamine---corrinoid protein Co-methyltransferase: Mesop_0129, Mesop_3463, Mesop_3571, Mesop_3864, Mesop_3878, Mesop_5037.
  2-Dehydro-3-deoxy-D-gluconate => 2-Dehydro-3-deoxy-6-phospho-D-gluconate. ATP + 2-Dehydro-3-deoxy-D-gluconate <=> ADP + 2-Dehydro-3-deoxy-6-phospho-D-gluconate (R01541, EC 2.7.1.45). Catalysed by 2-dehydro-3-deoxygluconokinase: Mesop_3912.
  D-arabino-Hex-3-ulose 6-phosphate <=> D-Fructose 6-phosphate (R05339, EC 5.3.1.27). Catalysed by 6-phospho-3-hexuloisomerase: Mesop_4866.
  Oxaloacetate => Phosphoenolpyruvate. ATP + Oxaloacetate <=> ADP + Phosphoenolpyruvate + CO2 (R00341, EC 4.1.1.49). Catalysed by phosphoenolpyruvate carboxykinase (ATP): Mesop_0394.
  D-Ribose 5-phosphate <=> 5-Phospho-alpha-D-ribose 1-diphosphate. ATP + D-Ribose 5-phosphate <=> AMP + 5-Phospho-alpha-D-ribose 1-diphosphate (R01049, EC 2.7.6.1). Catalysed by ribose-phosphate pyrophosphokinase: Mesop_2293.
  L-threo-3-Methylaspartate => Mesaconate. L-threo-3-Methylaspartate <=> Mesaconate + Ammonia (R03696, EC 4.3.1.2). Catalysed by methylaspartate ammonia-lyase: Mesop_6269.
  Pyruvate => Acetyl-CoA. Pyruvate + CoA + NAD+ <=> Acetyl-CoA + CO2 + NADH + H+ (R00209, EC 1.2.1.104). Catalysed by pyruvate dehydrogenase E1 component subunit alpha: Mesop_4546; pyruvate dehydrogenase E1 component subunit beta: Mesop_4545; pyruvate dehydrogenase E1 component: Mesop_2825; dihydrolipoyl dehydrogenase: Mesop_0914, Mesop_1035, Mesop_4541; pyruvate dehydrogenase E2 component (dihydrolipoyllysine-residue acetyltransferase): Mesop_1508, Mesop_4544.
  (S)-3-Hydroxybutanoyl-CoA <=> Acetoacetyl-CoA. (S)-3-Hydroxybutanoyl-CoA + NADP+ <=> Acetoacetyl-CoA + NADPH + H+ (R01976, EC 1.1.1.157). Catalysed by 3-hydroxybutyryl-CoA dehydrogenase: Mesop_1623.
  2-Oxoglutarate => Succinyl-CoA. 2-Oxoglutarate + CoA + NAD+ <=> Succinyl-CoA + CO2 + NADH + H+ (R08549, EC 1.2.1.105). Catalysed by 2-oxoglutarate dehydrogenase E1 component: Mesop_1030; dihydrolipoyl dehydrogenase: Mesop_0914, Mesop_1035, Mesop_4541; 2-oxoglutarate dehydrogenase E2 component (dihydrolipoamide succinyltransferase): Mesop_1031.
  alpha-D-Glucose 6-phosphate <=> beta-D-Fructose 6-phosphate (R02740, EC 5.3.1.9). Catalysed by glucose-6-phosphate isomerase: Mesop_0127.
  L-Serine => Ammonia + Pyruvate. L-Serine <=> Pyruvate + Ammonia (R00220, EC 4.3.1.17, 4.3.1.19). Catalysed by L-serine dehydratase: Mesop_4236; threonine dehydratase: Mesop_0821, Mesop_1604, Mesop_4272, Mesop_4718, Mesop_5432, Mesop_5923.
  Formate => CO2. Formate + NAD+ <=> H+ + CO2 + NADH (R00519, EC 1.17.1.9). Catalysed by formate dehydrogenase major subunit: Mesop_0142; formate dehydrogenase iron-sulfur subunit: Mesop_0141; formate dehydrogenase subunit delta: Mesop_0144; formate dehydrogenase subunit gamma: Mesop_0140.
  Dimethylamine => Methylamine. Dimethylamine + H2O + Electron-transferring flavoprotein <=> Methylamine + Formaldehyde + Reduced electron-transferring flavoprotein (R01588, EC 1.5.8.1). Catalysed by dimethylamine/trimethylamine dehydrogenase: Mesop_5984.
  Trimethylamine => Dimethylamine. Trimethylamine + H2O + Electron-transferring flavoprotein <=> Dimethylamine + Formaldehyde + Reduced electron-transferring flavoprotein (R02511, EC 1.5.8.2). Catalysed by dimethylamine/trimethylamine dehydrogenase: Mesop_5984.
  D-Gluconic acid => 6-Phospho-D-gluconate. ATP + D-Gluconic acid <=> ADP + 6-Phospho-D-gluconate (R01737, EC 2.7.1.12). Catalysed by gluconokinase: Mesop_2889, Mesop_3443.
  Formaldehyde => Formate. S-Formylglutathione + H2O <=> Formate + Glutathione (R00527, EC 3.1.2.12). Catalysed by S-formylglutathione hydrolase: Mesop_5973.
  Formaldehyde => Formate. Glutathione + Formaldehyde <=> S-(Hydroxymethyl)glutathione (R06982, EC 4.4.1.22). Catalysed by S-(hydroxymethyl)glutathione synthase: Mesop_4082.
  Formaldehyde => Formate. S-(Hydroxymethyl)glutathione + NAD+ <=> S-Formylglutathione + NADH + H+ (R06983, EC 1.1.1.284). Catalysed by S-(hydroxymethyl)glutathione dehydrogenase / alcohol dehydrogenase: Mesop_4083.
  Links beta-D-Glucose and D-Glucono-1,5-lactone. beta-D-Glucose + NAD+ <=> D-Glucono-1,5-lactone + NADH + H+ (R01520, EC 1.1.1.47). Catalysed by glucose 1-dehydrogenase: Mesop_2817.
  D-Glucono-1,5-lactone => D-Gluconic acid. D-Glucono-1,5-lactone + H2O <=> D-Gluconic acid (R01519, EC 3.1.1.17). Catalysed by gluconolactonase: Mesop_1010, Mesop_2881.
  Links beta-D-Glucose and D-Glucono-1,5-lactone. beta-D-Glucose + NADP+ <=> D-Glucono-1,5-lactone + NADPH + H+ (R01521, EC 1.1.1.47). Catalysed by glucose 1-dehydrogenase: Mesop_2817.

Modules complete in this genome:
  Serine biosynthesis, glycerate-3P => serine (M00020)
  Cysteine biosynthesis, serine => cysteine (M00021)
  Citrate cycle, first carbon oxidation, oxaloacetate => 2-oxoglutarate (M00010)
  Citrate cycle, second carbon oxidation, 2-oxoglutarate => oxaloacetate (M00011)
  Glyoxylate cycle (M00012)
  Glycolysis, core module involving three-carbon compounds (M00002)
  Pentose phosphate pathway (Pentose phosphate cycle) (M00004)
  PRPP biosynthesis, ribose-5P => PRPP (M00005)
  Pentose phosphate pathway, oxidative phase, glucose-6P => ribulose-5P (M00006)
  Glycolysis (Embden-Meyerhof pathway), glucose => pyruvate (M00001)
  Pentose phosphate pathway, non-oxidative phase, fructose-6P => ribose-5P (M00007)
  Entner-Doudoroff pathway, glucose-6P => glyceraldehyde-3P + pyruvate (M00008)
  Citrate cycle (TCA cycle, Krebs cycle) (M00009)
  Propanoyl-CoA metabolism, propanoyl-CoA => succinyl-CoA (M00741)
  Glycine cleavage system (M00621)
  Pyruvate oxidation, pyruvate => acetyl-CoA (M00307)
  Reductive pentose phosphate cycle (Calvin cycle) (M00165)
  CAM (Crassulacean acid metabolism), light (M00169)
